Cardiolipin Biosynthesis CL(i-12:0/i-18:0/a-17:0/a-25:0)[rac] (SMP0461924, PW480706)

Organism: Homo sapiens
Category: Metabolite Pathway / Metabolic

Summary:
Cardiolipin (CL) is an important component of the inner mitochondrial membrane where it constitutes about 20% of the total lipid composition. It is essential for the optimal function of numerous enzymes that are involved in mitochondrial energy metabolism (Wikipedia). Cardiolipin biosynthesis occurs mainly in the mitochondria, but there also exists an alternative synthesis route for CDP-diacylglycerol that takes place in the endoplasmic reticulum. This second route may supplement this pathway. All membrane-localized enzymes are coloured dark green in the image. First, dihydroxyacetone phosphate (or glycerone phosphate) from glycolysis is used by the cytosolic enzyme glycerol-3-phosphate dehydrogenase [NAD(+)] to synthesize sn-glycerol 3-phosphate. Second, the mitochondrial outer membrane enzyme glycerol-3-phosphate acyltransferase esterifies an acyl-group to the sn-1 position of sn-glycerol 3-phosphate to form 1-acyl-sn-glycerol 3-phosphate (lysophosphatidic acid or LPA). Third, the enzyme 1-acyl-sn-glycerol-3-phosphate acyltransferase converts LPA into phosphatidic acid (PA or 1,2-diacyl-sn-glycerol 3-phosphate) by esterifying an acyl-group to the sn-2 position of the glycerol backbone. PA is then transferred to the inner mitochondrial membrane to continue cardiolipin synthesis. Fourth, magnesium-dependent phosphatidate cytidylyltransferase catalyzes the conversion of PA into CDP-diacylglycerol. Fifth, CDP-diacylglycerol--glycerol-3-phosphate 3-phosphatidyltransferase synthesizes phosphatidylglycerophosphate (PGP). Sixth, phosphatidylglycerophosphatase and protein-tyrosine phosphatase dephosphorylates PGP to form phosphatidylglycerol (PG). Last, cardiolipin synthase catalyzes the synthesis of cardiolipin by transferring a phosphatidyl group from a second CDP-diacylglycerol to PG. It requires a divalent metal cation cofactor.

Proteins:
Glycerol-3-phosphate dehydrogenase [NAD(+)], cytoplasmic (GPD1, P21695); 1-Acyl-sn-glycerol-3-phosphate acyltransferase epsilon (AGPAT5, Q9NUQ2); Phosphatidate cytidylyltransferase 2 (CDS2, O95674); CDP-diacylglycerol--glycerol-3-phosphate 3-phosphatidyltransferase, mitochondrial (PGS1, Q32NB8); Phosphatidylglycerophosphatase and protein-tyrosine phosphatase 1 (PTPMT1, Q8WUK0); Cardiolipin synthase (CRLS1, Q9UJA2); Glycerol-3-phosphate acyltransferase

Genes in the diagram:
GPAM

Metabolites:
CDP-DG(a-17:0/a-25:0); CDP-DG(i-12:0/i-18:0); Coenzyme A; Cytidine monophosphate; Cytidine triphosphate; Dihydroxyacetone phosphate; Glycerol 3-phosphate; Hydrogen Ion; Isododecanoyl-CoA; Isooctadecanoyl-CoA; LysoPA(i-12:0/0:0); NAD; NADH; PA(i-12:0/i-18:0); PG(16:0/16:0); PGP(i-12:0/i-18:0); Phosphate; Pyrophosphate; Water

Reactions among these elements:
1. Dihydroxyacetone phosphate + NADH => Glycerol 3-phosphate + NAD; catalysed by Glycerol-3-phosphate dehydrogenase [NAD(+)], cytoplasmic (GPD1)
2. Isododecanoyl-CoA + Glycerol 3-phosphate => Coenzyme A + LysoPA(i-12:0/0:0); catalysed by Glycerol-3-phosphate acyltransferase (GPAM)
3. LysoPA(i-12:0/0:0) + Isooctadecanoyl-CoA => PA(i-12:0/i-18:0) + Coenzyme A; catalysed by 1-Acyl-sn-glycerol-3-phosphate acyltransferase epsilon (AGPAT5)
4. Cytidine triphosphate + PA(i-12:0/i-18:0) => Pyrophosphate + CDP-DG(i-12:0/i-18:0); catalysed by Phosphatidate cytidylyltransferase 2 (CDS2)
5. CDP-DG(i-12:0/i-18:0) + Glycerol 3-phosphate => PGP(i-12:0/i-18:0) + Cytidine monophosphate; catalysed by CDP-diacylglycerol--glycerol-3-phosphate 3-phosphatidyltransferase, mitochondrial (PGS1)

References:
PMID 16678169, PMID 21173190, PMID 22409430, PMID 16460752, PMID 24549054, PMID 7772607, PMID 14702039, PMID 17974005